One subsystem of AGORA2 Thalassobacillus massiliensis TM 1, a genome-scale metabolic model of Thalassobacillus massiliensis TM 1, version 2.01: 8 reactions and 11 genes.

reaction | equation | compartment | EC | gene rule | PMID
acetyl-CoA C-acyltransferase (butanoyl-CoA) (r) | Acetyl-CoA + Butanoyl-CoA <=> 3-Oxohexanoyl-CoA + CoA | cytosol | 2.3.1.16 | Thalassobacillus_massiliensis_TM_1.RAST.CDS.1606 or (Thalassobacillus_massiliensis_TM_1.RAST.CDS.614 or Thalassobacillus_massiliensis_TM_1.RAST.CDS.2747 or Thalassobacillus_massiliensis_TM_1.RAST.CDS.667 or Thalassobacillus_massiliensis_TM_1.RAST.CDS.250 or Thalassobacillus_massiliensis_TM_1.RAST.CDS.1000 or Thalassobacillus_massiliensis_TM_1.RAST.CDS.3325) or (Thalassobacillus_massiliensis_TM_1.RAST.CDS.614 or Thalassobacillus_massiliensis_TM_1.RAST.CDS.2747 or Thalassobacillus_massiliensis_TM_1.RAST.CDS.667 or Thalassobacillus_massiliensis_TM_1.RAST.CDS.250 or Thalassobacillus_massiliensis_TM_1.RAST.CDS.1000 or Thalassobacillus_massiliensis_TM_1.RAST.CDS.3325) | -
acetyl-CoA C-acyltransferase (hexanoyl-CoA) (r) | Acetyl-CoA + Hexanoyl-CoA (n-C6:0CoA) <=> 3-Oxooctanoyl-CoA + CoA | cytosol | 2.3.1.16 | Thalassobacillus_massiliensis_TM_1.RAST.CDS.1606 or (Thalassobacillus_massiliensis_TM_1.RAST.CDS.1000 or Thalassobacillus_massiliensis_TM_1.RAST.CDS.250 or Thalassobacillus_massiliensis_TM_1.RAST.CDS.3325 or Thalassobacillus_massiliensis_TM_1.RAST.CDS.2747 or Thalassobacillus_massiliensis_TM_1.RAST.CDS.614 or Thalassobacillus_massiliensis_TM_1.RAST.CDS.667) | -
acetyl-CoA C-acyltransferase (octanoyl-CoA) (r) | Acetyl-CoA + Octanoyl-CoA (n-C8:0CoA) <=> 3-Oxodecanoyl-CoA + CoA | cytosol | 2.3.1.16 | Thalassobacillus_massiliensis_TM_1.RAST.CDS.1606 or (Thalassobacillus_massiliensis_TM_1.RAST.CDS.3325 or Thalassobacillus_massiliensis_TM_1.RAST.CDS.250 or Thalassobacillus_massiliensis_TM_1.RAST.CDS.1000 or Thalassobacillus_massiliensis_TM_1.RAST.CDS.667 or Thalassobacillus_massiliensis_TM_1.RAST.CDS.614 or Thalassobacillus_massiliensis_TM_1.RAST.CDS.2747) | -
acetyl-CoA C-acyltransferase (decanoyl-CoA) (r) | Acetyl-CoA + Decanoyl-CoA (n-C10:0CoA) <=> 3-Oxododecanoyl-CoA + CoA | cytosol | 2.3.1.16 | Thalassobacillus_massiliensis_TM_1.RAST.CDS.1606 or (Thalassobacillus_massiliensis_TM_1.RAST.CDS.1000 or Thalassobacillus_massiliensis_TM_1.RAST.CDS.250 or Thalassobacillus_massiliensis_TM_1.RAST.CDS.3325 or Thalassobacillus_massiliensis_TM_1.RAST.CDS.2747 or Thalassobacillus_massiliensis_TM_1.RAST.CDS.614 or Thalassobacillus_massiliensis_TM_1.RAST.CDS.667) | -
acetyl-CoA C-acyltransferase (dodecanoyl-CoA) (r) | Acetyl-CoA + Dodecanoyl-CoA (n-C12:0CoA) <=> 3-Oxotetradecanoyl-CoA + CoA | cytosol | 2.3.1.16 | Thalassobacillus_massiliensis_TM_1.RAST.CDS.1606 or (Thalassobacillus_massiliensis_TM_1.RAST.CDS.3325 or Thalassobacillus_massiliensis_TM_1.RAST.CDS.250 or Thalassobacillus_massiliensis_TM_1.RAST.CDS.1000 or Thalassobacillus_massiliensis_TM_1.RAST.CDS.667 or Thalassobacillus_massiliensis_TM_1.RAST.CDS.614 or Thalassobacillus_massiliensis_TM_1.RAST.CDS.2747) | -
acetyl-CoA C-acyltransferase (tetradecanoyl-CoA) (r) | Acetyl-CoA + Tetradecanoyl-CoA (n-C14:0CoA) <=> 3-oxopalmitoyl-CoA(4-) + CoA | cytosol | 2.3.1.16 | Thalassobacillus_massiliensis_TM_1.RAST.CDS.1606 or (Thalassobacillus_massiliensis_TM_1.RAST.CDS.614 or Thalassobacillus_massiliensis_TM_1.RAST.CDS.2747 or Thalassobacillus_massiliensis_TM_1.RAST.CDS.667 or Thalassobacillus_massiliensis_TM_1.RAST.CDS.250 or Thalassobacillus_massiliensis_TM_1.RAST.CDS.1000 or Thalassobacillus_massiliensis_TM_1.RAST.CDS.3325) | -
Acetyl Coenzyme A Acp Transacylase | acyl carrier protein + Acetyl-CoA <=> Acetyl-ACP + CoA | cytosol | 2.3.1.38 | Thalassobacillus_massiliensis_TM_1.RAST.CDS.2310 and Thalassobacillus_massiliensis_TM_1.RAST.CDS.2309 | -
Malonyl Coenzyme A-Acp Transacylase | acyl carrier protein + Malonyl-CoA <=> CoA + Malonyl-[acyl-carrier protein] | cytosol | 2.3.1.85 | Thalassobacillus_massiliensis_TM_1.RAST.CDS.3164 or Thalassobacillus_massiliensis_TM_1.RAST.CDS.1243 | -

Subsystem: Fatty acid oxidation